One subsystem of SRR9274838.asm1 (Gibbons-Lab/2021_microbiome_course_data), a genome-scale metabolic model of an organism or community that the file does not name: 43 reactions and 34 genes.
The model file names no subsystems; reactions are grouped by the subsystem or pathway that their identifiers have in BiGG, VMH, KEGG or MetaCyc, so a group may be only a fragment of its pathway.

reaction | equation | compartment | EC | gene rule | PMID
3-hydroxyacyl-[acyl-carrier-protein] dehydratase (n-C8:0) | (R)-3-Hydroxyoctanoyl-[acyl-carrier protein] → H2O + Trans-Oct-2-enoyl-[acyl-carrier protein] | cytosol | 2.3.1.-, 2.3.1.85, 2.3.1.86, 4.2.1.58, 4.2.1.59, 4.2.1.61 | k141_211_91 | -
Enoyl-[acyl-carrier-protein] reductase (NADH) (n-C8:0) | H+ + NADH + Trans-Oct-2-enoyl-[acyl-carrier protein] → NAD+ + Octanoyl-ACP (n-C8:0ACP) | cytosol | 2.3.1.- | k141_149_60 | -
Fatty-acyl-ACP hydrolase | H2O + Octanoyl-ACP (n-C8:0ACP) → Acyl carrier protein + H+ + Octanoate (n-C8:0) | cytosol | 3.1.2.21 | - | -
Acyl-[acyl-carrier-protein] synthetase  (n-C14:1) | Acyl carrier protein + ATP + Tetradecenoate (n-C14:1) → AMP + Diphosphate + Cis-tetradec-7-enoyl-[acyl-carrier protein] (n-C14:1) | cytosol | 6.2.1.20 | k141_202_26 or k141_280_126 or k141_280_148 or (k141_233_71 and k141_280_126) | -
Acyl-[acyl-carrier-protein] synthetase  (n-C16:1) | Acyl carrier protein + ATP + Hexadecenoate (n-C16:1) → AMP + Cis-hexadec-9-enoyl-[acyl-carrier protein] (n-C16:1) + Diphosphate | cytosol | - | k141_202_26 or k141_280_126 or k141_280_148 or (k141_233_71 and k141_280_126) | -
Acyl-[acyl-carrier-protein] synthetase  (n-C12:0) | Acyl carrier protein + ATP + Dodecanoate (n-C12:0) → AMP + Dodecanoyl-ACP (n-C12:0ACP) + Diphosphate | cytosol | 6.2.1. | k141_202_26 or k141_280_126 or k141_280_148 or (k141_233_71 and k141_280_126) | -
Acyl-[acyl-carrier-protein] synthetase  (n-C8:0) | Acyl carrier protein + ATP + Octanoate (n-C8:0) → AMP + Octanoyl-ACP (n-C8:0ACP) + Diphosphate | cytosol | 6.2.1. | k141_202_26 or k141_280_126 or k141_280_148 or (k141_233_71 and k141_280_126) | -
D-alanine-D-alanine ligase (reversible) | 2 D-Alanine + ATP ⇌ ADP + D-Alanyl-D-alanine + H+ + Phosphate | cytosol | 6.3.2.4 | k141_201_87 | -
UDP-N-acetylmuramoyl-L-alanyl-D-glutamyl-meso-2,6-diaminopimeloyl-D-alanyl-D-alanine synthetase | D-Alanyl-D-alanine + ATP + UDP-N-acetylmuramoyl-L-alanyl-D-gamma-glutamyl-meso-2,6-diaminopimelate → ADP + H+ + Phosphate + UDP-N-acetylmuramoyl-L-alanyl-D-glutamyl-meso-2,6-diaminopimeloyl-D-alanyl-D-alanine | cytosol | 6.3.2.10 | k141_201_54 | -
Phospho-N-acetylmuramoyl-pentapeptide-transferase (meso-2,6-diaminopimelate) | Undecaprenyl phosphate + UDP-N-acetylmuramoyl-L-alanyl-D-glutamyl-meso-2,6-diaminopimeloyl-D-alanyl-D-alanine → Undecaprenyl-diphospho-N-acetylmuramoyl-L-alanyl-D-glutamyl-meso-2,6-diaminopimeloyl-D-alanyl-D-alanine + UMP | cytosol | 2.7.8.13 | k141_80_60 | -
UDP-N-acetylglucosamine-N-acetylmuramyl-(pentapeptide)pyrophosphoryl-undecaprenol N-acetylglucosamine transferase | UDP-N-acetyl-D-glucosamine + Undecaprenyl-diphospho-N-acetylmuramoyl-L-alanyl-D-glutamyl-meso-2,6-diaminopimeloyl-D-alanyl-D-alanine → H+ + Undecaprenyl-diphospho-N-acetylmuramoyl-(N-acetylglucosamine)-L-ala-D-glu-meso-2,6-diaminopimeloyl-D-ala-D-ala + UDP | cytosol | 2.4.1.227 | k141_80_63 | -
Fatty-acid-CoA ligase (decanoate transport via vectoral Co-A coupling) | ATP [cytosol] + CoA [cytosol] + Decanoate (n-C10:0) [periplasm] + H+ [periplasm] → AMP [cytosol] + Decanoyl-CoA (n-C10:0CoA) [cytosol] + H+ [cytosol] + Diphosphate [cytosol] | several | - | k141_101_105 or k141_104_75 or k141_110_7 or k141_233_71 | -
Fatty-acid-CoA thioesterase (decanoate) | Decanoyl-CoA (n-C10:0CoA) + H2O → CoA + Decanoate (n-C10:0) + H+ | cytosol | 3.1.2.2 | - | -
Fatty-acid-CoA ligase (dodecanoate transport via vectoral Co-A coupling) | ATP [cytosol] + CoA [cytosol] + Dodecanoate (n-C12:0) [periplasm] + H+ [periplasm] → AMP [cytosol] + Dodecanoyl-CoA (n-C12:0CoA) [cytosol] + H+ [cytosol] + Diphosphate [cytosol] | several | - | k141_101_105 or k141_104_75 or k141_110_7 or k141_233_71 | -
Fatty-acid-CoA thioesterase (dodecanoate) | Dodecanoyl-CoA (n-C12:0CoA) + H2O → CoA + Dodecanoate (n-C12:0) + H+ | cytosol | 3.1.2.2 | - | -
Fatty-acid-CoA ligase (tetradecanoate transport via vectoral Co-A coupling) | ATP [cytosol] + CoA [cytosol] + H+ [periplasm] + Tetradecanoate (n-C14:0) [periplasm] → AMP [cytosol] + H+ [cytosol] + Diphosphate [cytosol] + Tetradecanoyl-CoA (n-C14:0CoA) [cytosol] | several | - | k141_101_105 or k141_104_75 or k141_110_7 or k141_233_71 | -
Fatty-acid-CoA thioesterase (tetradecanoate) | H2O + Tetradecanoyl-CoA (n-C14:0CoA) → CoA + H+ + Tetradecanoate (n-C14:0) | cytosol | 3.1.2.2 | - | -
Fatty-acid-CoA ligase (tetradecenoate transport via vectoral Co-A coupling) | ATP [cytosol] + CoA [cytosol] + H+ [periplasm] + Tetradecenoate (n-C14:1) [periplasm] → AMP [cytosol] + H+ [cytosol] + Diphosphate [cytosol] + Tetradecenoyl-CoA (n-C14:1CoA) [cytosol] | several | - | k141_101_105 or k141_104_75 or k141_110_7 or k141_233_71 | -
Fatty-acid-CoA thioesterase (tetradecenoate) | H2O + Tetradecenoyl-CoA (n-C14:1CoA) → CoA + H+ + Tetradecenoate (n-C14:1) | cytosol | - | - | -
Fatty-acid-CoA ligase (hexadecanoate transport via vectoral Co-A coupling) | ATP [cytosol] + CoA [cytosol] + H+ [periplasm] + Hexadecanoate (n-C16:0) [periplasm] → AMP [cytosol] + H+ [cytosol] + Palmitoyl-CoA (n-C16:0CoA) [cytosol] + Diphosphate [cytosol] | several | - | k141_101_105 or k141_104_75 or k141_110_7 or k141_233_71 | -
Fatty-acid-CoA thioesterase (hexadecanoate) | H2O + Palmitoyl-CoA (n-C16:0CoA) → CoA + H+ + Hexadecanoate (n-C16:0) | cytosol | 3.1.2.2, 3.1.2.22 | - | -
Fatty-acid-CoA ligase (hexadecenoate transport via vectoral Co-A coupling) | ATP [cytosol] + CoA [cytosol] + H+ [periplasm] + Hexadecenoate (n-C16:1) [periplasm] → AMP [cytosol] + H+ [cytosol] + Hexadecenoyl-CoA (n-C16:1CoA) [cytosol] + Diphosphate [cytosol] | several | - | k141_101_105 or k141_104_75 or k141_110_7 or k141_233_71 | -
Fatty-acid-CoA thioesterase (hexadecenoate) | H2O + Hexadecenoyl-CoA (n-C16:1CoA) → CoA + H+ + Hexadecenoate (n-C16:1) | cytosol | - | - | -
Fatty-acid-CoA ligase (octadecanoate transport via vectoral Co-A coupling) | ATP [cytosol] + CoA [cytosol] + H+ [periplasm] + Octadecanoate (n-C18:0) [periplasm] → AMP [cytosol] + H+ [cytosol] + Diphosphate [cytosol] + Stearoyl-CoA (n-C18:0CoA) [cytosol] | several | - | k141_101_105 or k141_104_75 or k141_110_7 or k141_233_71 | -
Fatty-acid-CoA ligase (octadecenoate transport via vectoral Co-A coupling) | ATP [cytosol] + CoA [cytosol] + H+ [periplasm] + Octadecenoate (n-C18:1) [periplasm] → AMP [cytosol] + H+ [cytosol] + Octadecenoyl-CoA (n-C18:1CoA) [cytosol] + Diphosphate [cytosol] | several | - | k141_101_105 or k141_104_75 or k141_110_7 or k141_233_71 | -
Fatty-acid-CoA thioesterase (octadecenoate) | H2O + Octadecenoyl-CoA (n-C18:1CoA) → CoA + H+ + Octadecenoate (n-C18:1) | cytosol | - | - | -
Fatty-acid-CoA ligase (hexanoate transport via vectoral Co-A coupling) | ATP [cytosol] + CoA [cytosol] + H+ [periplasm] + Hexanoate (n-C6:0) [periplasm] → AMP [cytosol] + H+ [cytosol] + Hexanoyl-CoA (n-C6:0CoA) [cytosol] + Diphosphate [cytosol] | several | - | k141_101_105 or k141_104_75 or k141_110_7 or k141_233_71 | -
Fatty-acid-CoA ligase (octanoate transport via vectoral Co-A coupling) | ATP [cytosol] + CoA [cytosol] + H+ [periplasm] + Octanoate (n-C8:0) [periplasm] → AMP [cytosol] + H+ [cytosol] + Octanoyl-CoA (n-C8:0CoA) [cytosol] + Diphosphate [cytosol] | several | - | k141_101_105 or k141_104_75 or k141_110_7 or k141_233_71 | -
Glucosamine-1-phosphate N-acetyltransferase | Acetyl-CoA + D-Glucosamine 1-phosphate → N-Acetyl-D-glucosamine 1-phosphate + CoA + H+ | cytosol | 2.3.1.157, 2.3.1.4 | k141_134_137 or k141_233_55 | -
UDP-N-acetylglucosamine diphosphorylase | N-Acetyl-D-glucosamine 1-phosphate + H+ + UTP → Diphosphate + UDP-N-acetyl-D-glucosamine | cytosol | 2.7.7.23 | k141_134_137 or k141_233_55 | -
UDP-N-acetylglucosamine 1-carboxyvinyltransferase | Phosphoenolpyruvate + UDP-N-acetyl-D-glucosamine → Phosphate + UDP-N-acetyl-3-O-(1-carboxyvinyl)-D-glucosamine | cytosol | 2.5.1.7 | k141_166_32 | -
UDP-N-acetylenolpyruvoylglucosamine reductase | H+ + NADPH + UDP-N-acetyl-3-O-(1-carboxyvinyl)-D-glucosamine → NADP+ + UDP-N-acetylmuramate | cytosol | 1.3.1.98 | k141_273_14 | -
UDP-N-acetylmuramoyl-L-alanine synthetase | L-Alanine + ATP + UDP-N-acetylmuramate → ADP + H+ + Phosphate + UDP-N-acetylmuramoyl-L-alanine | cytosol | 6.3.2.8 | k141_80_61 or k141_80_64 | -
UDP-N-acetylmuramoyl-L-alanyl-D-glutamate synthetase | ATP + D-Glutamate + UDP-N-acetylmuramoyl-L-alanine → ADP + H+ + Phosphate + UDP-N-acetylmuramoyl-L-alanyl-D-glutamate | cytosol | 6.3.2.9 | k141_80_61 | -
UDP-N-acetylmuramoyl-L-alanyl-D-glutamyl-meso-2,6-diaminopimelate synthetase | Meso-2,6-Diaminoheptanedioate + ATP + UDP-N-acetylmuramoyl-L-alanyl-D-glutamate → ADP + H+ + Phosphate + UDP-N-acetylmuramoyl-L-alanyl-D-gamma-glutamyl-meso-2,6-diaminopimelate | cytosol | 6.3.2.13 | k141_80_59 | -
UTP-glucose-1-phosphate uridylyltransferase (irreversible) | D-Glucose 1-phosphate + H+ + UTP → Diphosphate + UDPglucose | cytosol | 2.7.7.64, 2.7.7.9 | k141_202_114 or k141_274_67 | -
Glutamine-fructose-6-phosphate transaminase | D-Fructose 6-phosphate + L-Glutamine → D-Glucosamine 6-phosphate + L-Glutamate | cytosol | 2.6.1.16 | k141_202_164 | -
Phosphoglucosamine mutase | D-Glucosamine 1-phosphate ⇌ D-Glucosamine 6-phosphate | cytosol | 5.4.2.10 | k141_227_32 or k141_83_72 | -
Glutamate racemase | D-Glutamate ⇌ L-Glutamate | cytosol | 5.1.1.3 | k141_280_274 | -
Mannose-1-phosphate guanylyltransferase (GDP) | GDP + H+ + D-Mannose 1-phosphate → GDP-D-mannose + Phosphate | cytosol | 2.7.7.22 | k141_108_17 or k141_12_83 or k141_190_35 or k141_202_112 or k141_24_63 | -
Myo-inositol 1-phosphatase | H2O + 1D-myo-Inositol 1-phosphate → Myo-Inositol + Phosphate | cytosol | 3.1.3.25 | k141_135_25 or k141_68_94 | -
Undecaprenyl-diphosphatase | H2O + Undecaprenyl diphosphate → H+ + Phosphate + Undecaprenyl phosphate | cytosol | - | k141_280_5 | -
Undecaprenyl-diphosphatase (periplasm) | H2O + Undecaprenyl diphosphate → H+ + Phosphate + Undecaprenyl phosphate | extracellular space | - | k141_280_5 | -

Subsystem: Cell Envelope Biosynthesis